A KEGG organism pathway
Organism: Metapseudomonas lalkuanensis (Prokaryotes > Bacteria > other Gammaproteobacteria > Metapseudomonas)
The steps and any description are KEGG's general ones. This genome's genes are matched to them by orthology.

Reaction sequence 1:
1. Pyruvate => (S)-2-Acetolactate. (S)-2-Acetolactate + CO2 <=> 2 Pyruvate (R00226, EC 2.2.1.6). Catalysed by acetolactate synthase I/II/III large subunit: FXN65_16010, FXN65_23505; acetolactate synthase I/III small subunit: ilvN (FXN65_23500).
2. (S)-2-Acetolactate <=> 3-Hydroxy-3-methyl-2-oxobutanoic acid (R05071, EC 1.1.1.86). Catalysed by ketol-acid reductoisomerase: ilvC (FXN65_23490).
3. 3-Hydroxy-3-methyl-2-oxobutanoic acid => (R)-2,3-Dihydroxy-3-methylbutanoate. (R)-2,3-Dihydroxy-3-methylbutanoate + NADP+ <=> 3-Hydroxy-3-methyl-2-oxobutanoic acid + NADPH + H+ (R04440, EC 1.1.1.86). Catalysed by ketol-acid reductoisomerase: ilvC.
Alternative to steps 2-3: (S)-2-Acetolactate => (R)-2,3-Dihydroxy-3-methylbutanoate. (R)-2,3-Dihydroxy-3-methylbutanoate + NADP+ <=> (S)-2-Acetolactate + NADPH + H+ (R04439, EC 1.1.1.86). Catalysed by ketol-acid reductoisomerase: ilvC.
4. (R)-2,3-Dihydroxy-3-methylbutanoate => 3-Methyl-2-oxobutanoic acid. (R)-2,3-Dihydroxy-3-methylbutanoate <=> 3-Methyl-2-oxobutanoic acid + H2O (R04441, EC 4.2.1.9). Catalysed by dihydroxy-acid dehydratase: ilvD (FXN65_01195).
5. 3-Methyl-2-oxobutanoic acid <=> L-Valine. L-Valine + 2-Oxoglutarate <=> 3-Methyl-2-oxobutanoic acid + L-Glutamate (R01214, EC 2.6.1.42). Catalysed by branched-chain amino acid aminotransferase: FXN65_25665.
6. New starting compound: 2-Oxobutanoate => (S)-2-Aceto-2-hydroxybutanoate. Pyruvate + 2-Oxobutanoate <=> (S)-2-Aceto-2-hydroxybutanoate + CO2 (R08648, EC 2.2.1.6). Catalysed by acetolactate synthase I/II/III large subunit: FXN65_16010, FXN65_23505; acetolactate synthase I/III small subunit: ilvN.
7. (S)-2-Aceto-2-hydroxybutanoate <=> (R)-3-Hydroxy-3-methyl-2-oxopentanoate (R05069, EC 1.1.1.86). Catalysed by ketol-acid reductoisomerase: ilvC.
8. (R)-3-Hydroxy-3-methyl-2-oxopentanoate => (R)-2,3-Dihydroxy-3-methylpentanoate. (R)-2,3-Dihydroxy-3-methylpentanoate + NADP+ <=> (R)-3-Hydroxy-3-methyl-2-oxopentanoate + NADPH + H+ (R05068, EC 1.1.1.86). Catalysed by ketol-acid reductoisomerase: ilvC.
9. (R)-2,3-Dihydroxy-3-methylpentanoate => (S)-3-Methyl-2-oxopentanoic acid. (R)-2,3-Dihydroxy-3-methylpentanoate <=> (S)-3-Methyl-2-oxopentanoic acid + H2O (R05070, EC 4.2.1.9). Catalysed by dihydroxy-acid dehydratase: ilvD.
10. (S)-3-Methyl-2-oxopentanoic acid <=> L-Isoleucine. L-Isoleucine + 2-Oxoglutarate <=> (S)-3-Methyl-2-oxopentanoic acid + L-Glutamate (R02199, EC 2.6.1.42). Catalysed by branched-chain amino acid aminotransferase: FXN65_25665.

Reaction sequence 2:
1. L-Aspartate => 4-Phospho-L-aspartate. ATP + L-Aspartate <=> ADP + 4-Phospho-L-aspartate (R00480, EC 2.7.2.4). Catalysed by aspartate kinase: FXN65_20650.
2. 4-Phospho-L-aspartate => L-Aspartate 4-semialdehyde. L-Aspartate 4-semialdehyde + Orthophosphate + NADP+ <=> 4-Phospho-L-aspartate + NADPH + H+ (R02291, EC 1.2.1.11). Catalysed by aspartate-semialdehyde dehydrogenase: asd (FXN65_09315).
3. L-Aspartate 4-semialdehyde => (2S,4S)-4-Hydroxy-2,3,4,5-tetrahydrodipicolinate. L-Aspartate 4-semialdehyde + Pyruvate <=> (2S,4S)-4-Hydroxy-2,3,4,5-tetrahydrodipicolinate + H2O (R10147, EC 4.3.3.7). Catalysed by 4-hydroxy-tetrahydrodipicolinate synthase: dapA (FXN65_19460), FXN65_21330.
4. (2S,4S)-4-Hydroxy-2,3,4,5-tetrahydrodipicolinate => 2,3,4,5-Tetrahydrodipicolinate. 2,3,4,5-Tetrahydrodipicolinate + NAD+ + H2O <=> (2S,4S)-4-Hydroxy-2,3,4,5-tetrahydrodipicolinate + NADH + H+ (R04198, EC 1.17.1.8). Catalysed by 4-hydroxy-tetrahydrodipicolinate reductase: dapB (FXN65_23820). Alternatively: 2,3,4,5-Tetrahydrodipicolinate + NADP+ + H2O <=> (2S,4S)-4-Hydroxy-2,3,4,5-tetrahydrodipicolinate + NADPH + H+ (R04199, EC 1.17.1.8). Catalysed by 4-hydroxy-tetrahydrodipicolinate reductase: dapB.
5. 2,3,4,5-Tetrahydrodipicolinate => N-Succinyl-2-L-amino-6-oxoheptanedioate. Succinyl-CoA + 2,3,4,5-Tetrahydrodipicolinate + H2O <=> CoA + N-Succinyl-2-L-amino-6-oxoheptanedioate (R04365, EC 2.3.1.117). Catalysed by 2,3,4,5-tetrahydropyridine-2,6-dicarboxylate N-succinyltransferase: dapD (FXN65_21975).
6. N-Succinyl-2-L-amino-6-oxoheptanedioate => N-Succinyl-LL-2,6-diaminoheptanedioate. N-Succinyl-LL-2,6-diaminoheptanedioate + 2-Oxoglutarate <=> N-Succinyl-2-L-amino-6-oxoheptanedioate + L-Glutamate (R04475, EC 2.6.1.17). Catalysed by acetylornithine/N-succinyldiaminopimelate aminotransferase: FXN65_02345; N-succinyldiaminopimelate aminotransferase: dapC (FXN65_21960).
7. N-Succinyl-LL-2,6-diaminoheptanedioate => LL-2,6-Diaminoheptanedioate. N-Succinyl-LL-2,6-diaminoheptanedioate + H2O <=> Succinate + LL-2,6-Diaminoheptanedioate (R02734, EC 3.5.1.18). Catalysed by succinyl-diaminopimelate desuccinylase: dapE (FXN65_22005).
8. LL-2,6-Diaminoheptanedioate <=> meso-2,6-Diaminoheptanedioate (R02735, EC 5.1.1.7). Catalysed by diaminopimelate epimerase: dapF (FXN65_12885), dapF (FXN65_26995).
9. meso-2,6-Diaminoheptanedioate => L-Lysine. meso-2,6-Diaminoheptanedioate <=> L-Lysine + CO2 (R00451, EC 4.1.1.20). Catalysed by diaminopimelate decarboxylase: lysA (FXN65_05860), lysA (FXN65_26990).

Reaction sequence 3 (genes listed for only part of it):
1. L-Aspartate => 4-Phospho-L-aspartate. Reaction R00480 (FXN65_20650), as in step 1 of reaction sequence 2.
2. 4-Phospho-L-aspartate => L-Aspartate 4-semialdehyde. Reaction R02291 (asd), as in step 2 of reaction sequence 2.
3. L-Aspartate 4-semialdehyde => L-Homoserine. L-Homoserine + NAD+ <=> L-Aspartate 4-semialdehyde + NADH + H+ (R01773, EC 1.1.1.3). Catalysed by homoserine dehydrogenase: FXN65_22335. Alternatively: L-Homoserine + NADP+ <=> L-Aspartate 4-semialdehyde + NADPH + H+ (R01775, EC 1.1.1.3). Catalysed by homoserine dehydrogenase: FXN65_22335.
4. L-Homoserine => O-Succinyl-L-homoserine. Succinyl-CoA + L-Homoserine <=> CoA + O-Succinyl-L-homoserine (R01777, EC 2.3.1.46). Catalysed by homoserine O-acetyltransferase/O-succinyltransferase: FXN65_01390.
5. O-Succinyl-L-homoserine => L-Cystathionine. O-Succinyl-L-homoserine + L-Cysteine <=> L-Cystathionine + Succinate (R03260, EC 2.5.1.48). Catalysed by cystathionine gamma-synthase: FXN65_00965.
6. From the product of step 3: L-Homoserine => O-Phospho-L-homoserine. ATP + L-Homoserine <=> ADP + O-Phospho-L-homoserine (R01771, EC 2.7.1.39). Catalysed by phosphoserine / homoserine phosphotransferase: thrH (FXN65_16560); homoserine kinase type II: FXN65_00430.
7. O-Phospho-L-homoserine => L-Cystathionine. Reaction R13363. No gene is listed for this step.
8. L-Cystathionine => L-Homocysteine. L-Cystathionine + H2O <=> L-Homocysteine + Ammonia + Pyruvate (R01286, EC 4.4.1.13). Catalysed by cysteine-S-conjugate beta-lyase: metC (FXN65_19480).
9. L-Homocysteine => L-Methionine. 5-Methyltetrahydrofolate + L-Homocysteine <=> Tetrahydrofolate + L-Methionine (R00946, EC 2.1.1.13). Catalysed by 5-methyltetrahydrofolate--homocysteine methyltransferase: metH (FXN65_17825). Alternatively: 5-Methyltetrahydropteroyltri-L-glutamate + L-Homocysteine <=> Tetrahydropteroyltri-L-glutamate + L-Methionine (R04405, EC 2.1.1.14). Catalysed by 5-methyltetrahydropteroyltriglutamate--homocysteine methyltransferase: metE (FXN65_21020).

Reaction sequence 4:
1. 5-Phospho-alpha-D-ribose 1-diphosphate => 1-(5-Phospho-D-ribosyl)-ATP. 1-(5-Phospho-D-ribosyl)-ATP + Diphosphate <=> ATP + 5-Phospho-alpha-D-ribose 1-diphosphate (R01071, EC 2.4.2.17). Catalysed by ATP phosphoribosyltransferase: FXN65_04815; ATP phosphoribosyltransferase regulatory subunit: FXN65_25355.
2. 1-(5-Phospho-D-ribosyl)-ATP => Phosphoribosyl-AMP. 1-(5-Phospho-D-ribosyl)-ATP + H2O <=> Phosphoribosyl-AMP + Diphosphate (R04035, EC 3.6.1.31). Catalysed by phosphoribosyl-ATP pyrophosphohydrolase: FXN65_25930.
3. Phosphoribosyl-AMP => 5-(5-Phospho-D-ribosylaminoformimino)-1-(5-phosphoribosyl)-imidazole-4-carboxamide. Phosphoribosyl-AMP + H2O <=> 5-(5-Phospho-D-ribosylaminoformimino)-1-(5-phosphoribosyl)-imidazole-4-carboxamide (R04037, EC 3.5.4.19). Catalysed by phosphoribosyl-AMP cyclohydrolase: hisI (FXN65_25925).
4. 5-(5-Phospho-D-ribosylaminoformimino)-1-(5-phosphoribosyl)-imidazole-4-carboxamide <=> N-(5'-Phospho-D-1'-ribulosylformimino)-5-amino-1-(5''-phospho-D-ribosyl)-4-imidazolecarboxamide (R04640, EC 5.3.1.16). Catalysed by phosphoribosylformimino-5-aminoimidazole carboxamide ribotide isomerase: hisA (FXN65_26280).
5. N-(5'-Phospho-D-1'-ribulosylformimino)-5-amino-1-(5''-phospho-D-ribosyl)-4-imidazolecarboxamide => D-erythro-1-(Imidazol-4-yl)glycerol 3-phosphate. N-(5'-Phospho-D-1'-ribulosylformimino)-5-amino-1-(5''-phospho-D-ribosyl)-4-imidazolecarboxamide + L-Glutamine <=> D-erythro-1-(Imidazol-4-yl)glycerol 3-phosphate + 1-(5'-Phosphoribosyl)-5-amino-4-imidazolecarboxamide + L-Glutamate (R04558, EC 4.3.2.10). Catalysed by imidazole glycerol-phosphate synthase subunit HisF: hisF (FXN65_26275); imidazole glycerol-phosphate synthase subunit HisH: hisH (FXN65_26290).
6. D-erythro-1-(Imidazol-4-yl)glycerol 3-phosphate => 3-(Imidazol-4-yl)-2-oxopropyl phosphate. D-erythro-1-(Imidazol-4-yl)glycerol 3-phosphate <=> 3-(Imidazol-4-yl)-2-oxopropyl phosphate + H2O (R03457, EC 4.2.1.19). Catalysed by imidazoleglycerol-phosphate dehydratase: hisB (FXN65_26295).
7. 3-(Imidazol-4-yl)-2-oxopropyl phosphate => L-Histidinol phosphate. L-Histidinol phosphate + 2-Oxoglutarate <=> 3-(Imidazol-4-yl)-2-oxopropyl phosphate + L-Glutamate (R03243, EC 2.6.1.9). Catalysed by histidinol-phosphate aminotransferase: FXN65_04825, FXN65_08810.
8. L-Histidinol phosphate => L-Histidinol. L-Histidinol phosphate + H2O <=> L-Histidinol + Orthophosphate (R03013, EC 3.1.3.15). Catalysed by histidinol-phosphatase: hisN (FXN65_07930); histidinol-phosphatase: FXN65_01585, FXN65_06010.
9. L-Histidinol => L-Histidinal. L-Histidinol + NAD+ <=> L-Histidinal + NADH + H+ (R03012, EC 1.1.1.23). Catalysed by histidinol dehydrogenase: hisD (FXN65_04820).
10. L-Histidinal => L-Histidine. L-Histidinal + H2O + NAD+ <=> L-Histidine + NADH + H+ (R01163, EC 1.1.1.23). Catalysed by histidinol dehydrogenase: hisD.

Reaction sequence 5:
1. Phosphoenolpyruvate + D-Erythrose 4-phosphate => 2-Dehydro-3-deoxy-D-arabino-heptonate 7-phosphate. Phosphoenolpyruvate + D-Erythrose 4-phosphate + H2O <=> 2-Dehydro-3-deoxy-D-arabino-heptonate 7-phosphate + Orthophosphate (R01826, EC 2.5.1.54). Catalysed by 3-deoxy-7-phosphoheptulonate synthase: FXN65_03150, FXN65_16605, FXN65_16885.
2. 2-Dehydro-3-deoxy-D-arabino-heptonate 7-phosphate => 3-Dehydroquinate. 2-Dehydro-3-deoxy-D-arabino-heptonate 7-phosphate <=> 3-Dehydroquinate + Orthophosphate (R03083, EC 4.2.3.4). Catalysed by 3-dehydroquinate synthase: aroB (FXN65_25785).
3. 3-Dehydroquinate => 3-Dehydroshikimate. 3-Dehydroquinate <=> 3-Dehydroshikimate + H2O (R03084, EC 4.2.1.10). Catalysed by 3-dehydroquinate dehydratase II: aroQ (FXN65_14970), aroQ (FXN65_24945).
4. 3-Dehydroshikimate => Shikimate. Shikimate + NADP+ <=> 3-Dehydroshikimate + NADPH + H+ (R02413, EC 1.1.1.25). Catalysed by shikimate dehydrogenase: aroE (FXN65_00190), FXN65_06640.
5. Shikimate => Shikimate 3-phosphate. ATP + Shikimate <=> ADP + Shikimate 3-phosphate (R02412, EC 2.7.1.71). Catalysed by shikimate kinase: aroK (FXN65_25790).
6. Shikimate 3-phosphate => 5-O-(1-Carboxyvinyl)-3-phosphoshikimate. Phosphoenolpyruvate + Shikimate 3-phosphate <=> Orthophosphate + 5-O-(1-Carboxyvinyl)-3-phosphoshikimate (R03460, EC 2.5.1.19). Catalysed by cyclohexadieny/prephenate dehydrogenase / 3-phosphoshikimate 1-carboxyvinyltransferase: FXN65_08815.
7. 5-O-(1-Carboxyvinyl)-3-phosphoshikimate => Chorismate. 5-O-(1-Carboxyvinyl)-3-phosphoshikimate <=> Chorismate + Orthophosphate (R01714, EC 4.2.3.5). Catalysed by chorismate synthase: aroC (FXN65_18300).

Reaction sequence 6:
1. Chorismate => Anthranilate. Chorismate + Ammonia <=> Anthranilate + Pyruvate + H2O (R00985, EC 4.1.3.27). Catalysed by anthranilate synthase component I: FXN65_02685; anthranilate synthase component II: FXN65_02690. Alternatively: Chorismate + L-Glutamine <=> Anthranilate + Pyruvate + L-Glutamate (R00986, EC 4.1.3.27). Catalysed by anthranilate synthase component I: FXN65_02685; anthranilate synthase component II: FXN65_02690.
2. Anthranilate => N-(5-Phospho-D-ribosyl)anthranilate. N-(5-Phospho-D-ribosyl)anthranilate + Diphosphate <=> Anthranilate + 5-Phospho-alpha-D-ribose 1-diphosphate (R01073, EC 2.4.2.18). Catalysed by anthranilate phosphoribosyltransferase: trpD (FXN65_02695).
3. N-(5-Phospho-D-ribosyl)anthranilate <=> 1-(2-Carboxyphenylamino)-1-deoxy-D-ribulose 5-phosphate (R03509, EC 5.3.1.24). Catalysed by phosphoribosylanthranilate isomerase: FXN65_09335.
4. 1-(2-Carboxyphenylamino)-1-deoxy-D-ribulose 5-phosphate => Indoleglycerol phosphate. 1-(2-Carboxyphenylamino)-1-deoxy-D-ribulose 5-phosphate <=> Indoleglycerol phosphate + CO2 + H2O (R03508, EC 4.1.1.48). Catalysed by indole-3-glycerol phosphate synthase: trpC (FXN65_02700).
5. Indoleglycerol phosphate => L-Tryptophan. L-Serine + Indoleglycerol phosphate <=> L-Tryptophan + D-Glyceraldehyde 3-phosphate + H2O (R02722, EC 4.2.1.20). Catalysed by tryptophan synthase alpha chain: FXN65_00235; tryptophan synthase beta chain: trpB (FXN65_00240).

Reaction sequence 7:
1. L-Glutamate => N-Acetyl-L-glutamate. Acetyl-CoA + L-Glutamate <=> CoA + N-Acetyl-L-glutamate (R00259, EC 2.3.1.1). Catalysed by glutamate N-acetyltransferase / amino-acid N-acetyltransferase: argJ (FXN65_05060); amino-acid N-acetyltransferase: argA (FXN65_26625); N-acetylglutamate synthase: FXN65_04405.
2. N-Acetyl-L-glutamate => N-Acetyl-L-glutamate 5-phosphate. ATP + N-Acetyl-L-glutamate <=> ADP + N-Acetyl-L-glutamate 5-phosphate (R02649, EC 2.7.2.8). Catalysed by acetylglutamate kinase: argB (FXN65_27170).
3. N-Acetyl-L-glutamate 5-phosphate => N-Acetyl-L-glutamate 5-semialdehyde. N-Acetyl-L-glutamate 5-semialdehyde + Orthophosphate + NADP+ <=> N-Acetyl-L-glutamate 5-phosphate + NADPH + H+ (R03443, EC 1.2.1.38). Catalysed by N-acetyl-gamma-glutamyl-phosphate reductase: FXN65_02760.
4. N-Acetyl-L-glutamate 5-semialdehyde => N-Acetylornithine. N-Acetylornithine + 2-Oxoglutarate <=> N-Acetyl-L-glutamate 5-semialdehyde + L-Glutamate (R02283, EC 2.6.1.11). Catalysed by acetylornithine/N-succinyldiaminopimelate aminotransferase: FXN65_02345.
5. N-Acetylornithine => L-Ornithine. N-Acetylornithine + H2O <=> Acetate + L-Ornithine (R00669, EC 3.5.1.16). Catalysed by acetylornithine deacetylase: argE (FXN65_09095), argE (FXN65_20335), argE (FXN65_26630). Alternatively: N-Acetylornithine + L-Glutamate <=> L-Ornithine + N-Acetyl-L-glutamate (R02282, EC 2.3.1.35). Catalysed by glutamate N-acetyltransferase / amino-acid N-acetyltransferase: argJ.

Reaction sequence 8:
1. Glycerone phosphate <=> D-Glyceraldehyde 3-phosphate. D-Glyceraldehyde 3-phosphate <=> Glycerone phosphate (R01015, EC 5.3.1.1). Catalysed by triosephosphate isomerase (TIM): FXN65_23765.
2. D-Glyceraldehyde 3-phosphate <=> 3-Phospho-D-glyceroyl phosphate. D-Glyceraldehyde 3-phosphate + Orthophosphate + NAD+ <=> 3-Phospho-D-glyceroyl phosphate + NADH + H+ (R01061, EC 1.2.1.12). Catalysed by glyceraldehyde 3-phosphate dehydrogenase (phosphorylating): gap (FXN65_07135), FXN65_09885.
3. 3-Phospho-D-glyceroyl phosphate <=> 3-Phospho-D-glycerate. ATP + 3-Phospho-D-glycerate <=> ADP + 3-Phospho-D-glyceroyl phosphate (R01512, EC 2.7.2.3). Catalysed by phosphoglycerate kinase: FXN65_01775.
4. 3-Phospho-D-glycerate <=> 2-Phospho-D-glycerate. 2-Phospho-D-glycerate <=> 3-Phospho-D-glycerate (R01518, EC 5.4.2.12). Catalysed by 2,3-bisphosphoglycerate-independent phosphoglycerate mutase: FXN65_26245.
5. 2-Phospho-D-glycerate <=> Phosphoenolpyruvate. 2-Phospho-D-glycerate <=> Phosphoenolpyruvate + H2O (R00658, EC 4.2.1.11). Catalysed by enolase 1/2/3: FXN65_21845.
6. Phosphoenolpyruvate => Pyruvate. ATP + Pyruvate <=> ADP + Phosphoenolpyruvate (R00200, EC 2.7.1.40). Catalysed by pyruvate kinase: pyk (FXN65_19140), pyk (FXN65_22460).

Reaction sequence 9:
1. D-Fructose 6-phosphate + D-Glyceraldehyde 3-phosphate <=> D-Erythrose 4-phosphate + D-Xylulose 5-phosphate (R01067, EC 2.2.1.1). Catalysed by transketolase: tkt (FXN65_01765).
2. D-Erythrose 4-phosphate + D-Fructose 6-phosphate <=> Sedoheptulose 7-phosphate + D-Glyceraldehyde 3-phosphate. Sedoheptulose 7-phosphate + D-Glyceraldehyde 3-phosphate <=> D-Erythrose 4-phosphate + D-Fructose 6-phosphate (R08575, EC 2.2.1.2). Catalysed by transaldolase: tal (FXN65_10450).
3. Sedoheptulose 7-phosphate + D-Glyceraldehyde 3-phosphate <=> D-Ribose 5-phosphate + D-Xylulose 5-phosphate (R01641, EC 2.2.1.1). Catalysed by transketolase: tkt.
4. D-Xylulose 5-phosphate <=> D-Ribulose 5-phosphate. D-Ribulose 5-phosphate <=> D-Xylulose 5-phosphate (R01529, EC 5.1.3.1). Catalysed by ribulose-phosphate 3-epimerase: FXN65_02675.
5. D-Ribulose 5-phosphate <=> D-Ribose 5-phosphate. D-Ribose 5-phosphate <=> D-Ribulose 5-phosphate (R01056, EC 5.3.1.6). Catalysed by ribose 5-phosphate isomerase A: rpiA (FXN65_01565).

Reaction sequence 10:
1. 3-Phospho-D-glycerate <=> 3-Phosphonooxypyruvate. 3-Phospho-D-glycerate + NAD+ <=> 3-Phosphonooxypyruvate + NADH + H+ (R01513, EC 1.1.1.95). Catalysed by D-3-phosphoglycerate dehydrogenase / 2-oxoglutarate reductase: serA (FXN65_01495).
2. 3-Phosphonooxypyruvate <=> O-Phospho-L-serine. O-Phospho-L-serine + 2-Oxoglutarate <=> 3-Phosphonooxypyruvate + L-Glutamate (R04173, EC 2.6.1.52). Catalysed by phosphoserine aminotransferase: serC (FXN65_08800).
3. O-Phospho-L-serine => L-Serine. O-Phospho-L-serine + H2O <=> L-Serine + Orthophosphate (R00582, EC 3.1.3.3). Catalysed by phosphoserine phosphatase: serB (FXN65_25460); phosphoserine / homoserine phosphotransferase: thrH.

Reaction sequence 11:
1. Chorismate <=> Prephenate (R01715, EC 5.4.99.5). Catalysed by chorismate mutase / prephenate dehydratase: pheA (FXN65_08805).
2. Prephenate => Phenylpyruvate. Prephenate <=> Phenylpyruvate + H2O + CO2 (R01373, EC 4.2.1.51). Catalysed by chorismate mutase / prephenate dehydratase: pheA.
3. Phenylpyruvate => L-Phenylalanine. L-Phenylalanine + 2-Oxoglutarate <=> Phenylpyruvate + L-Glutamate (R00694, EC 2.6.1.1, 2.6.1.57, 2.6.1.9). Catalysed by aspartate aminotransferase: FXN65_07190; histidinol-phosphate aminotransferase: FXN65_04825, FXN65_08810; aromatic-amino-acid transaminase: FXN65_09180.

Reaction sequence 12:
1. Chorismate => Prephenate. Reaction R01715 (pheA), as in step 1 of reaction sequence 11.
2. Prephenate => L-Arogenate. Oxaloacetate + L-Arogenate <=> L-Aspartate + Prephenate (R01731, EC 2.6.1.57). Catalysed by aromatic-amino-acid transaminase: FXN65_09180.
3. L-Arogenate => L-Tyrosine. L-Arogenate + NAD+ <=> L-Tyrosine + CO2 + NADH + H+ (R00732, EC 1.3.1.43). Catalysed by cyclohexadieny/prephenate dehydrogenase / 3-phosphoshikimate 1-carboxyvinyltransferase: FXN65_08815.

Reaction sequence 13:
1. Oxaloacetate + Acetyl-CoA => Citrate. Citrate + CoA <=> Acetyl-CoA + H2O + Oxaloacetate (R00351, EC 2.3.3.1, 2.3.3.5). Catalysed by citrate synthase: gltA (FXN65_10050); 2-methylcitrate synthase: prpC (FXN65_18230).
2. Citrate => Isocitrate. Citrate <=> cis-Aconitate + H2O (R01325, EC 4.2.1.3). Catalysed by aconitate hydratase: acnA (FXN65_18715); aconitate hydratase 2 / 2-methylisocitrate dehydratase: acnB (FXN65_18100). Then: Isocitrate <=> cis-Aconitate + H2O (R01900, EC 4.2.1.3). Catalysed by aconitate hydratase: acnA; aconitate hydratase 2 / 2-methylisocitrate dehydratase: acnB. Alternatively: Citrate <=> Isocitrate (R01324, EC 4.2.1.3). Catalysed by aconitate hydratase: acnA; aconitate hydratase 2 / 2-methylisocitrate dehydratase: acnB.
3. Isocitrate => 2-Oxoglutarate. Isocitrate + NADP+ <=> Oxalosuccinate + NADPH + H+ (R01899, EC 1.1.1.42). Catalysed by isocitrate dehydrogenase: FXN65_15630, FXN65_15635. Then: Oxalosuccinate <=> 2-Oxoglutarate + CO2 (R00268, EC 1.1.1.42). Catalysed by isocitrate dehydrogenase: FXN65_15630, FXN65_15635. Alternatively: Isocitrate + NADP+ <=> 2-Oxoglutarate + CO2 + NADPH + H+ (R00267, EC 1.1.1.42). Catalysed by isocitrate dehydrogenase: FXN65_15630, FXN65_15635.

Reaction sequence 14:
1. L-Glutamate => L-Glutamyl 5-phosphate. ATP + L-Glutamate <=> ADP + L-Glutamyl 5-phosphate (R00239, EC 2.7.2.11). Catalysed by glutamate 5-kinase: FXN65_04235.
2. L-Glutamyl 5-phosphate => L-Glutamate 5-semialdehyde. L-Glutamate 5-semialdehyde + Orthophosphate + NADP+ <=> L-Glutamyl 5-phosphate + NADPH + H+ (R03313, EC 1.2.1.41). Catalysed by glutamate-5-semialdehyde dehydrogenase: FXN65_03605.
3. L-Glutamate 5-semialdehyde => (S)-1-Pyrroline-5-carboxylate. L-Glutamate 5-semialdehyde <=> (S)-1-Pyrroline-5-carboxylate + H2O (R03314). Non-enzymatic.
4. (S)-1-Pyrroline-5-carboxylate => L-Proline. L-Proline + NADP+ <=> (S)-1-Pyrroline-5-carboxylate + NADPH + H+ (R01251, EC 1.5.1.2). Catalysed by pyrroline-5-carboxylate reductase: FXN65_01410.

Reaction sequence 15:
1. Carbamoyl phosphate + L-Ornithine => L-Citrulline. Carbamoyl phosphate + L-Ornithine <=> Orthophosphate + L-Citrulline (R01398, EC 2.1.3.3). Catalysed by ornithine carbamoyltransferase: argF (FXN65_20915), FXN65_26475.
2. L-Citrulline + L-Aspartate => N-(L-Arginino)succinate. ATP + L-Citrulline + L-Aspartate <=> AMP + Diphosphate + N-(L-Arginino)succinate (R01954, EC 6.3.4.5). Catalysed by argininosuccinate synthase: FXN65_20860.
3. N-(L-Arginino)succinate => L-Arginine + Fumarate. N-(L-Arginino)succinate <=> Fumarate + L-Arginine (R01086, EC 4.3.2.1). Catalysed by argininosuccinate lyase: argH (FXN65_26945).

Reaction sequence 16:
1. L-Serine => O-Acetyl-L-serine. L-Serine + Acetyl-CoA <=> O-Acetyl-L-serine + CoA (R00586, EC 2.3.1.30). Catalysed by serine O-acetyltransferase: cysE (FXN65_05285), FXN65_15895.
2. O-Acetyl-L-serine + Hydrogen sulfide => L-Cysteine. O-Acetyl-L-serine + Hydrogen sulfide <=> L-Cysteine + Acetate (R00897, EC 2.5.1.47). Catalysed by cysteine synthase: cysK (FXN65_19365), FXN65_22285.

Reaction sequence 17:
1. L-Serine + L-Homocysteine => L-Cystathionine. L-Serine + L-Homocysteine <=> L-Cystathionine + H2O (R01290, EC 4.2.1.22). Catalysed by cystathionine beta-synthase: FXN65_01435.
2. L-Cystathionine => L-Cysteine. L-Cystathionine + H2O <=> L-Cysteine + Ammonia + 2-Oxobutanoate (R01001, EC 4.4.1.1). Catalysed by cystathionine gamma-lyase: FXN65_01440.

Reaction sequence 18:
1. Chorismate => Prephenate. Reaction R01715 (pheA), as in step 1 of reaction sequence 11.
2. Prephenate => 3-(4-Hydroxyphenyl)pyruvate. Prephenate + NAD+ <=> 3-(4-Hydroxyphenyl)pyruvate + CO2 + NADH + H+ (R01728, EC 1.3.1.12). Catalysed by cyclohexadieny/prephenate dehydrogenase / 3-phosphoshikimate 1-carboxyvinyltransferase: FXN65_08815.
3. 3-(4-Hydroxyphenyl)pyruvate => L-Tyrosine. L-Tyrosine + 2-Oxoglutarate <=> 3-(4-Hydroxyphenyl)pyruvate + L-Glutamate (R00734, EC 2.6.1.1, 2.6.1.57, 2.6.1.9). Catalysed by aspartate aminotransferase: FXN65_07190; histidinol-phosphate aminotransferase: FXN65_04825, FXN65_08810; aromatic-amino-acid transaminase: FXN65_09180.

Reaction sequence 19 (genes listed for only part of it):
1. Pyruvate => (R)-2-Methylmalate. Reaction R07399. No gene is listed for this step.
2. (R)-2-Methylmalate => 2-Methylmaleate. (R)-2-Methylmalate <=> 2-Methylmaleate + H2O (R03896, EC 4.2.1.35). Catalysed by 3-isopropylmalate/(R)-2-methylmalate dehydratase large subunit: leuC (FXN65_09295); 3-isopropylmalate/(R)-2-methylmalate dehydratase small subunit: leuD (FXN65_09300).
3. 2-Methylmaleate => D-erythro-3-Methylmalate. 2-Methylmaleate + H2O <=> D-erythro-3-Methylmalate (R03898, EC 4.2.1.35). Catalysed by 3-isopropylmalate/(R)-2-methylmalate dehydratase large subunit: leuC; 3-isopropylmalate/(R)-2-methylmalate dehydratase small subunit: leuD.
4. D-erythro-3-Methylmalate => 2-Oxobutanoate. 2-Oxobutanoate + CO2 + NADH + H+ <=> D-erythro-3-Methylmalate + NAD+ (R00994, EC 1.1.1.85). Catalysed by 3-isopropylmalate dehydrogenase: leuB (FXN65_09310).

Reaction sequence 20 (genes listed for only part of it):
1. D-Ribulose 5-phosphate + Formaldehyde <=> D-arabino-Hex-3-ulose 6-phosphate. Reaction R05338. No gene is listed for this step.
2. D-arabino-Hex-3-ulose 6-phosphate <=> D-Fructose 6-phosphate. Reaction R05339. No gene is listed for this step.
3. D-Fructose 6-phosphate <=> D-Fructose 1,6-bisphosphate. ATP + D-Fructose 6-phosphate <=> ADP + D-Fructose 1,6-bisphosphate (R00756, EC 2.7.1.11). Catalysed by 6-phosphofructokinase 2: FXN65_13940.
4. D-Fructose 1,6-bisphosphate <=> D-Glyceraldehyde 3-phosphate. D-Fructose 1,6-bisphosphate <=> Glycerone phosphate + D-Glyceraldehyde 3-phosphate (R01068, EC 4.1.2.13). Catalysed by fructose-bisphosphate aldolase, class II: fba (FXN65_01790).

Further reactions:
N-Acetyl-L-citrulline => L-Citrulline. N-Acetyl-L-citrulline + H2O <=> Acetate + L-Citrulline (R09107, EC 3.5.1.16). Catalysed by acetylornithine deacetylase: argE.
L-Threonine => 2-Oxobutanoate. L-Threonine <=> 2-Oxobutanoate + Ammonia (R00996, EC 4.3.1.19). Catalysed by threonine dehydratase: eutB (FXN65_00100), ilvA (FXN65_01570), ilvA (FXN65_16015), FXN65_20410.
L-Methionine => S-Adenosyl-L-methionine. Orthophosphate + Diphosphate + S-Adenosyl-L-methionine <=> ATP + L-Methionine + H2O (R00177, EC 2.5.1.6). Catalysed by S-adenosylmethionine synthetase: FXN65_01745.
Homoisocitrate => 2-Oxoadipate. Homoisocitrate + NAD+ <=> 2-Oxoadipate + CO2 + NADH + H+ (R01934, EC 1.1.1.87). Catalysed by homoisocitrate dehydrogenase: FXN65_23330.
O-Phospho-L-homoserine => L-Threonine. O-Phospho-L-homoserine + H2O <=> L-Threonine + Orthophosphate (R01466, EC 4.2.3.1). Catalysed by threonine synthase: FXN65_22330.
L-Arogenate => L-Phenylalanine. L-Arogenate <=> L-Phenylalanine + H2O + CO2 (R00691, EC 4.2.1.51). Catalysed by chorismate mutase / prephenate dehydratase: pheA.
D-Ribose 5-phosphate => 5-Phospho-alpha-D-ribose 1-diphosphate. ATP + D-Ribose 5-phosphate <=> AMP + 5-Phospho-alpha-D-ribose 1-diphosphate (R01049, EC 2.7.6.1). Catalysed by ribose-phosphate pyrophosphokinase: FXN65_14080, FXN65_23285.
L-Aspartate 4-semialdehyde => L-2,4-Diaminobutanoate. L-Glutamate + L-Aspartate 4-semialdehyde <=> 2-Oxoglutarate + L-2,4-Diaminobutanoate (R06977, EC 2.6.1.76). Catalysed by diaminobutyrate-2-oxoglutarate transaminase: FXN65_12690.
Pyruvate => Oxaloacetate. ATP + Pyruvate + HCO3- <=> ADP + Orthophosphate + Oxaloacetate (R00344, EC 6.4.1.1). Catalysed by pyruvate carboxylase subunit A: FXN65_27495; pyruvate carboxylase subunit B: oadA (FXN65_27490).
3-Methyl-2-oxobutanoic acid => alpha-Isopropylmalate. alpha-Isopropylmalate + CoA <=> Acetyl-CoA + 3-Methyl-2-oxobutanoic acid + H2O (R01213, EC 2.3.3.13). Catalysed by 2-isopropylmalate synthase: leuA (FXN65_05390), FXN65_23355.
alpha-Isopropylmalate => (2R,3S)-3-Isopropylmalate. (2R,3S)-3-Isopropylmalate <=> alpha-Isopropylmalate (R10170, EC 4.2.1.33). Catalysed by 3-isopropylmalate/(R)-2-methylmalate dehydratase large subunit: leuC; 3-isopropylmalate/(R)-2-methylmalate dehydratase small subunit: leuD.
(2R,3S)-3-Isopropylmalate => 4-Methyl-2-oxopentanoate. (2R,3S)-3-Isopropylmalate + NAD+ <=> 4-Methyl-2-oxopentanoate + CO2 + NADH + H+ (R10052, EC 1.1.1.85). Catalysed by 3-isopropylmalate dehydrogenase: leuB.
L-Aspartate <=> Oxaloacetate. L-Aspartate + 2-Oxoglutarate <=> Oxaloacetate + L-Glutamate (R00355, EC 2.6.1.1). Catalysed by aspartate aminotransferase: FXN65_07190.
L-Aspartate => L-Asparagine. ATP + L-Aspartate + L-Glutamine + H2O <=> AMP + Diphosphate + L-Asparagine + L-Glutamate (R00578, EC 6.3.5.4). Catalysed by asparagine synthase (glutamine-hydrolysing): FXN65_06195.
L-Glutamate => L-Glutamine. ATP + L-Glutamate + Ammonia <=> ADP + Orthophosphate + L-Glutamine (R00253, EC 6.3.1.2). Catalysed by glutamine synthetase: FXN65_01090, FXN65_01100, FXN65_02415, FXN65_06935, FXN65_08085, FXN65_11050, FXN65_16275, FXN65_26190, FXN65_27580.
L-Glutamine => L-Glutamate. 2 L-Glutamate + NADP+ <=> L-Glutamine + 2-Oxoglutarate + NADPH + H+ (R00114, EC 1.4.1.13). Catalysed by glutamate synthase (NADPH) large chain: gltB (FXN65_25775); glutamate synthase (NADPH) small chain: FXN65_25770.
L-Threonine <=> Glycine. L-Threonine <=> Glycine + Acetaldehyde (R00751, EC 4.1.2.48). Catalysed by threonine aldolase: FXN65_02075, ltaE (FXN65_20660).
Glycine <=> L-Serine. 5,10-Methylenetetrahydrofolate + Glycine + H2O <=> Tetrahydrofolate + L-Serine (R00945, EC 2.1.2.1). Catalysed by glycine hydroxymethyltransferase: FXN65_02130, FXN65_04140, FXN65_20160, FXN65_20190, FXN65_21000.
L-Serine => Pyruvate. L-Serine <=> Pyruvate + Ammonia (R00220, EC 4.3.1.17, 4.3.1.19). Catalysed by L-serine dehydratase: FXN65_01910, FXN65_02095, FXN65_12280, FXN65_20185, FXN65_21005; threonine dehydratase: eutB, ilvA, FXN65_20410.
2-Oxoglutarate <=> L-Glutamate. L-Alanine + 2-Oxoglutarate <=> Pyruvate + L-Glutamate (R00258, EC 2.6.1.2). Catalysed by alanine-synthesizing transaminase: FXN65_16835.
(S)-1-Pyrroline-5-carboxylate => L-Proline. L-Proline + NAD+ <=> (S)-1-Pyrroline-5-carboxylate + NADH + H+ (R01248, EC 1.5.1.2). Catalysed by pyrroline-5-carboxylate reductase: FXN65_01410.
O-Phospho-L-serine => L-Cysteine. O-Phospho-L-serine + Hydrogen sulfide <=> L-Cysteine + Orthophosphate (R07274, EC 2.5.1.47). Catalysed by cysteine synthase: cysK, FXN65_22285.
L-Phenylalanine => L-Tyrosine. Tetrahydrobiopterin + L-Phenylalanine + Oxygen <=> Dihydrobiopterin + L-Tyrosine + H2O (R01795, EC 1.14.16.1). Catalysed by phenylalanine-4-hydroxylase: FXN65_07200.
O-Acetyl-L-serine => S-Sulfo-L-cysteine. O-Acetyl-L-serine + Thiosulfate <=> S-Sulfo-L-cysteine + Acetate (R03132, EC 2.5.1.144). Catalysed by S-sulfo-L-cysteine synthase (O-acetyl-L-serine-dependent): cysM (FXN65_21615).
L-Histidinol => L-Histidine. L-Histidinol + 2 NAD+ + H2O <=> L-Histidine + 2 NADH + 2 H+ (R01158, EC 1.1.1.23). Catalysed by histidinol dehydrogenase: hisD.
L-Leucine <=> 4-Methyl-2-oxopentanoate. L-Leucine + 2-Oxoglutarate <=> 4-Methyl-2-oxopentanoate + L-Glutamate (R01090, EC 2.6.1.42). Catalysed by branched-chain amino acid aminotransferase: FXN65_25665.

This pathway is Biosynthesis of amino acids - Metapseudomonas lalkuanensis.
KEGG pathway plal01230
Class: Pathway map

Modules complete in this genome:
Valine/isoleucine biosynthesis, pyruvate => valine / 2-oxobutanoate => isoleucine (M00019)
Serine biosynthesis, glycerate-3P => serine (M00020)
Cysteine biosynthesis, serine => cysteine (M00021)
Shikimate pathway, phosphoenolpyruvate + erythrose-4P => chorismate (M00022)
Tryptophan biosynthesis, chorismate => tryptophan (M00023)
Phenylalanine biosynthesis, chorismate => phenylpyruvate => phenylalanine (M00024)
Histidine biosynthesis, PRPP => histidine (M00026)
Ornithine biosynthesis, glutamate => ornithine (M00028)
Tyrosine biosynthesis, chorismate => arogenate => tyrosine (M00040)
Cysteine biosynthesis, homocysteine + serine => cysteine (M00338)
Citrate cycle, first carbon oxidation, oxaloacetate => 2-oxoglutarate (M00010)
Glycolysis, core module involving three-carbon compounds (M00002)
PRPP biosynthesis, ribose-5P => PRPP (M00005)
Pentose phosphate pathway, non-oxidative phase, fructose-6P => ribose-5P (M00007)
Proline biosynthesis, glutamate => proline (M00015)
Lysine biosynthesis, succinyl-DAP pathway, aspartate => lysine (M00016)
Methionine biosynthesis, aspartate => homoserine => methionine (M00017)
Threonine biosynthesis, aspartate => homoserine => threonine (M00018)
Isoleucine biosynthesis, threonine => 2-oxobutanoate => isoleucine (M00570)
Leucine biosynthesis, 2-oxoisovalerate => 2-oxoisocaproate (M00432)
Arginine biosynthesis, ornithine => arginine (M00844)
